Purine synthesis in Escherichia coli KTE227
Subsystem of AGORA2 Escherichia coli KTE227, a genome-scale metabolic model of Escherichia coli KTE227, version 2.01. It holds 13 reactions and 14 genes.

- N6-(1,2-Dicarboxyethyl)-AMP ⇌ AMP + Fumarate in the cytosol. adenylsuccinate lyase (EC 4.3.2.2), encoded by (A17S_RS13395 or WP_000423737.1) or (WP_000423737.1 or A17S_RS13395).
- (S)-2-[5-Amino-1-(5-phospho-D-ribosyl)imidazole-4-carboxamido]succinate ⇌ 5-Amino-1-(5-Phospho-D-ribosyl)imidazole-4-carboxamide + Fumarate in the cytosol. adenylosuccinate lyase (EC 4.3.2.2), encoded by (WP_000423737.1 or A17S_RS13395) or (WP_000423737.1 or A17S_RS13395).
- 10-Formyltetrahydrofolate + 5-Amino-1-(5-Phospho-D-ribosyl)imidazole-4-carboxamide ⇌ 5-Formamido-1-(5-phospho-D-ribosyl)imidazole-4-carboxamide + 5,6,7,8-Tetrahydrofolate in the cytosol. Phosphoribosylaminoimidazolecarboxamide Formyltransferase (EC 2.1.2.3), encoded by 1181773.3.579_12.peg.
- H2O + IMP ⇌ 5-Formamido-1-(5-phospho-D-ribosyl)imidazole-4-carboxamide in the cytosol. IMP Cyclohydrolase (EC 2.1.2.3, 3.5.4.10), encoded by 1181773.3.579_12.peg.
- L-glutamine + H2O + 5-Phospho-alpha-D-ribose 1-diphosphate → L-glutamate + Diphosphate + 5-Phospho-beta-D-ribosylamine in the cytosol. Glutamine Phosphoribosyldiphosphate Amidotransferase (EC 2.4.2.14), encoded by 1181773.3.3479.peg.
- ATP + Glycine + 5-Phospho-beta-D-ribosylamine → ADP + N1-(5-Phospho-D-ribosyl)glycinamide + H+ + phosphate in the cytosol. phosphoribosylglycinamide synthetase (EC 6.3.4.13), encoded by 1181773.3.578.peg.
- 10-Formyltetrahydrofolate + N1-(5-Phospho-D-ribosyl)glycinamide → N2-Formyl-N1-(5-phospho-D-ribosyl)glycinamide + H+ + 5,6,7,8-Tetrahydrofolate in the cytosol. phosphoribosylglycinamide formyltransferase, irreversible (EC 2.1.2.2), encoded by 1181773.3.3628_3.peg.
- ATP + N2-Formyl-N1-(5-phospho-D-ribosyl)glycinamide + L-glutamine + H2O → ADP + 2-(Formamido)-N1-(5-phospho-D-ribosyl)acetamidine + L-glutamate + H+ + phosphate in the cytosol. Phosphoribosylformylglycinamidine Synthase (EC 6.3.5.3), encoded by 1181773.3.3737_5_6.peg or 1181773.3.3737_5_6.peg.
- ATP + 2-(Formamido)-N1-(5-phospho-D-ribosyl)acetamidine → ADP + 5-amino-1-(5-phospho-D-ribosyl)imidazole + 2 H+ + phosphate in the cytosol. phosphoribosylaminoimidazole synthase (EC 6.3.3.1), encoded by 1181773.3.3627_8.peg.
- 5-amino-1-(5-phospho-D-ribosyl)imidazole + ATP + Bicarbonate → 5-amino-1-(5-phospho-D-ribosyl)imidazole-4-carboxylate + ADP + H+ + phosphate in the cytosol. Phosphoribosylaminoimidazole carboxylase (EC 4.1.1.21), encoded by 1181773.3.1663_15.peg or 1181773.3.1664_22.peg.
- 5-amino-1-(5-phospho-D-ribosyl)imidazole-4-carboxylate + L-aspartate + ATP → (S)-2-[5-Amino-1-(5-phospho-D-ribosyl)imidazole-4-carboxamido]succinate + ADP + H+ + phosphate in the cytosol. phosphoribosylaminoimidazolesuccinocarboxamide synthase (EC 6.3.2.6), encoded by 1181773.3.3616_10.peg.
- ATP + Formate + N1-(5-Phospho-D-ribosyl)glycinamide → ADP + N2-Formyl-N1-(5-phospho-D-ribosyl)glycinamide + H+ + phosphate in the cytosol. GAR transformylase-T (EC 2.1.2.-), encoded by A17S_RS09915 or WP_000173466.1.
- ATP + Inosine → ADP + H+ + IMP in the cytosol. Insosine Kinase (EC 2.7.1.73), encoded by A17S_RS16280.

Genes: A17S_RS13395, WP_000423737.1, 1181773.3.579_12.peg, 1181773.3.1663_15.peg, 1181773.3.1664_22.peg, 1181773.3.3628_3.peg, A17S_RS09915, WP_000173466.1, 1181773.3.3479.peg, A17S_RS16280, 1181773.3.578.peg, 1181773.3.3627_8.peg, 1181773.3.3616_10.peg, 1181773.3.3737_5_6.peg